Glycolysis/gluconeogenesis in Salmonella enterica subsp enterica serovar Enteritidis str 78 1757
Subsystem of AGORA2 Salmonella enterica subsp enterica serovar Enteritidis str 78 1757, a genome-scale metabolic model of Salmonella enterica subsp enterica serovar Enteritidis str 78 1757, version 2.01. It holds 36 reactions and 38 genes.

reaction | equation | compartment | EC | gene rule | PMID
6PHBG: 6-phospho-beta-glucosidase | H2O + Salicin 6-phosphate -> 2-(Hydroxymethyl)phenol + D-Glucose 6-phosphate | cytosol | 3.2.1.86 | SEEE1757_RS29685 | -
G6PI: alpha-D-Glucose 6-phosphate ketol-isomerase | D-Glucose 6-phosphate <-> beta-D-glucose 6-phosphate | cytosol | 5.3.1.9 | SEEE1757_RS28425 | -
G6PI3: beta-D-Glucose 6-phosphate ketol-isomerase | beta-D-glucose 6-phosphate <-> D-Fructose 6-phosphate | cytosol | 5.3.1.9 | SEEE1757_RS28425 | -
PFK: Phosphofructokinase | ATP + D-Fructose 6-phosphate -> ADP + D-Fructose 1,6-bisphosphate + H+ | cytosol | 2.7.1.11 | 926036.3.233_22.peg or 926036.3.2794_23.peg | -
FBA: Fructose-Bisphosphate Aldolase | D-Fructose 1,6-bisphosphate <-> Dihydroxyacetone phosphate + Glyceraldehyde 3-phosphate | cytosol | 4.1.2.13 | 926036.3.1267_5.peg or 926036.3.3188_4.peg | -
TPI: Triose-Phosphate Isomerase | Dihydroxyacetone phosphate <-> Glyceraldehyde 3-phosphate | cytosol | 5.3.1.1 | 926036.3.213_45.peg | -
GAPD: Glyceraldehyde-3-Phosphate Dehydrogenase | Glyceraldehyde 3-phosphate + NAD+ + phosphate <-> 3-Phospho-D-glyceroyl phosphate + H+ + NADH | cytosol | 1.2.1.12, 1.2.1.59 | - | -
ACYP: Acylphosphatase | 3-Phospho-D-glyceroyl phosphate + H2O -> 3-Phospho-D-glycerate + H+ + phosphate | cytosol | 3.6.1.7 | SEEE1757_RS33080 | -
PGK: Phosphoglycerate Kinase | 3-Phospho-D-glycerate + ATP <-> 3-Phospho-D-glyceroyl phosphate + ADP | cytosol | 2.7.2.3 | 926036.3.1268_30.peg | -
GAPD_NADP: D-Glyceraldehyde-3-phosphate:NADP+ oxidoreductase(phosphorylating) | Glyceraldehyde 3-phosphate + NADP+ + phosphate <-> 3-Phospho-D-glyceroyl phosphate + H+ + NADPH | cytosol | 1.2.1.13, 1.2.1.59 | 926036.3.2594_12.peg or 926036.3.697_12.peg | -
PGM: Phosphoglycerate Mutase | D-Glycerate 2-phosphate <-> 3-Phospho-D-glycerate | cytosol | 5.4.2.1, 5.4.2.11, 5.4.2.12 | 926036.3.1541_34.peg or 926036.3.1727_33.peg or 926036.3.629_33.peg | -
FBP: Fructose-Bisphosphatase | D-Fructose 1,6-bisphosphate + H2O -> D-Fructose 6-phosphate + phosphate | cytosol | 3.1.3.11 | 926036.3.209_10.peg or 926036.3.778_8.peg | -
PGI: Glucose-6-Phosphate Isomerase | D-Glucose 6-phosphate <-> D-Fructose 6-phosphate | cytosol | 5.3.1.9 | 926036.3.976_27.peg | -
PGMT: Phosphoglucomutase | D-Glucose 1-phosphate <-> D-Glucose 6-phosphate | cytosol | 5.4.2.2, 5.4.2.5, 5.4.2.8 | SEEE1757_RS45765 | -
6PHBG2: Salicin 6 phosphate glucohydrolase | H2O + Salicin 6-phosphate -> 2-(Hydroxymethyl)phenol + beta-D-glucose 6-phosphate | cytosol | 3.2.1.86 | SEEE1757_RS29685 | -
AB6PGH: Arbutin 6-phosphate glucohydrolase | Arbutin 6-phosphate + H2O -> D-Glucose 6-phosphate + Hydroquinone | cytosol | 3.2.1.86 | SEEE1757_RS29685 | -
AB6PGH2: Arbutin 6-phosphate glucohydrolase | Arbutin 6-phosphate + H2O -> beta-D-glucose 6-phosphate + Hydroquinone | cytosol | 3.2.1.86 | SEEE1757_RS29685 | -
ALCD2x: alcohol dehydrogenase (ethanol) | Ethanol + NAD+ <-> Acetaldehyde + H+ + NADH | cytosol | 1.1.1.1, 1.1.1.71 | SEEE1757_RS40740 or SEEE1757_RS35730 or SEEE1757_RS34720 | -
ALDD2x: Aldehyde Dehydrogenase (Acetaldehyde, NAD) | Acetaldehyde + H2O + NAD+ -> Acetate + 2 H+ + NADH | cytosol | 1.2.1.3, 1.2.1.5 | SEEE1757_RS30070 | -
ACS: Acetyl Coenzyme A Synthetase | Acetate + ATP + CoA -> Acetyl-CoA + AMP + Diphosphate | cytosol | 6.2.1.1 | SEEE1757_RS28170 | -
PDHbr: pyruvate dehydrogenase (dihydrolipoamide) reversible | S-Acetyldihydrolipoamide + CoA <-> Acetyl-CoA + dihydrolipoamide | cytosol | 2.3.1.12 | SEEE1757_RS40190 | -
PDHc: pyruvate dehydrogenase (dihydrolipoamide dehydrogenase) | dihydrolipoamide + NAD+ -> H+ + lipoamide + NADH | cytosol | 1.8.1.4 | SEEE1757_RS45125 | -
THMPPC: Thiamin diphosphate carboxylase | Acetaldehyde + Thiamine diphosphate <-> Hydroxy ethyl Thiamin diphosphate | cytosol | - | SEEE1757_RS25420 | -
ALDD8x: aldehyde dehydrogenase D glyceraldehyde NAD | D-Glyceraldehyde + H2O + NAD+ -> D-glycerate + 2 H+ + NADH | cytosol | - | SEEE1757_RS30070 | -
BGLA1: 6-phospho-beta-glucosidase | 6-Phospho-beta-D-glucosyl-(1,4)-D-glucose + H2O -> D-Glucose 6-phosphate + D-glucose | cytosol | 3.2.1.86 | SEEE1757_RS29685 | -
GALM1r: aldose 1-epimerase (glucose), reversible | beta D-glucose <-> D-glucose | cytosol | 5.1.3.3 | SEEE1757_RS31970 | -
HEX1: Hexokinase (D-Glucose:ATP) | ATP + D-glucose -> ADP + D-Glucose 6-phosphate + H+ | cytosol | 2.7.1.1, 2.7.1.2 | SEEE1757_RS25430 | -
ENO: Enolase | D-Glycerate 2-phosphate <-> H2O + Phosphoenolpyruvate | cytosol | 4.2.1.11 | 926036.3.1137_3.peg | -
PYK: Pyruvate Kinase | ADP + H+ + Phosphoenolpyruvate -> ATP + Pyruvate | cytosol | 2.7.1.40 | 926036.3.2155_36.peg or 926036.3.2741_36.peg | -
LDH_L: L-Lactate Dehydrogenase | L-lactate + NAD+ <-> H+ + NADH + Pyruvate | cytosol | 1.1.1.27 | SEEE1757_RS31070 | -
PPS: phosphoenolpyruvate synthase | ATP + H2O + Pyruvate -> AMP + 2 H+ + Phosphoenolpyruvate + phosphate | cytosol | 2.7.9.2 | SEEE1757_RS36785 | -
FRUK: fructose-1-phosphate kinase | ATP + D-Fructose 1-phosphate -> ADP + D-Fructose 1,6-bisphosphate + H+ | cytosol | 2.7.1.56 | unknown gene and SEEE1757_RS39070 | -
G1PPi: Glucose-1-phosphatase, irreversible | D-Glucose 1-phosphate + H2O -> D-glucose + phosphate | cytosol | - | SEEE1757_RS47610 or SEEE1757_RS0123265 | -
GLGC: glucose-1-phosphate adenylyltransferase | ATP + D-Glucose 1-phosphate + H+ -> ADP alpha-D-glucoside(2-) + Diphosphate | cytosol | 2.7.7.27 | SEEE1757_RS41910 and unknown gene | -
HEXb: ATPD-glucose 6-phosphotransferase | ATP + beta D-glucose -> ADP + beta-D-glucose 6-phosphate + H+ | cytosol | 2.7.1.1 | SEEE1757_RS25430 | -
PFK_2: Phosphofructokinase | ATP + D-Tagatose 6-phosphate -> ADP + H+ + D-Tagatose 1,6-biphosphate | cytosol | 2.7.1.11 | (unknown gene and SEEE1757_RS39070) or SEEE1757_RS24945 | -

Genes: SEEE1757_RS29685, SEEE1757_RS28170, SEEE1757_RS33080, SEEE1757_RS40740, SEEE1757_RS35730, SEEE1757_RS34720, SEEE1757_RS30070, 926036.3.1137_3.peg, 926036.3.1267_5.peg, 926036.3.3188_4.peg, 926036.3.209_10.peg, 926036.3.778_8.peg, SEEE1757_RS39070, SEEE1757_RS47610, SEEE1757_RS0123265, SEEE1757_RS28425, SEEE1757_RS31970, 926036.3.2594_12.peg, 926036.3.697_12.peg, SEEE1757_RS41910, SEEE1757_RS25430, SEEE1757_RS31070, SEEE1757_RS40190, SEEE1757_RS45125, 926036.3.233_22.peg, 926036.3.2794_23.peg, SEEE1757_RS24945, 926036.3.976_27.peg, 926036.3.1268_30.peg, 926036.3.1541_34.peg, 926036.3.1727_33.peg, 926036.3.629_33.peg, SEEE1757_RS45765, SEEE1757_RS36785, 926036.3.2155_36.peg, 926036.3.2741_36.peg, SEEE1757_RS25420, 926036.3.213_45.peg